A KEGG organism pathway
Organism: Sulfitobacter sp. OXR-159 (Prokaryotes > Bacteria > Alphaproteobacteria > Sulfitobacter)
Derived from the reference map by orthology, which does not show that the pathway is active here.
Only part of this genome's gene assignments is listed here.

Reactions:
* 5,6-Dihydrouracil <=> Uracil. 5,6-Dihydrouracil + NAD+ <=> Uracil + NADH + H+ (R00977, EC 1.3.1.1). Catalysed by dihydropyrimidine dehydrogenase (NAD+) subunit PreA: preA (T8A63_15915).

Name of this pathway: beta-Alanine metabolism - Sulfitobacter sp. OXR-159
KEGG pathway sulq00410
Class: Metabolism > Metabolism of other amino acids
